One subsystem of Path2Models BMID000000141134, a genome-scale metabolic model of Clostridium cellulovorans (strain ATCC 35296 / DSM 3052 / OCM 3 / 743B): 2 reactions and 3 genes.
The model assigns no subsystems; reactions are grouped by the KEGG pathway of their KEGG reaction, so a group may be only a fragment of its pathway. Arrows are two-way because the pipeline did not curate directions.

- H(+) + NADH(2-) + acetyl-CoA(4-) <-> CoA + acetaldehyde + NAD(+) in the intracellular. acetaldehyde:NAD+ oxidoreductase (CoA-acetylating) (EC 1.2.1.10), encoded by Clocel_2402 or MetaCyc_GIXD_666_MONOMER.
- (3E)-2-oxohex-3-enedioate <-> (3E)-2-oxohex-3-enedioate in the intracellular. R03966 (EC 5.3.2.-, 5.3.2.6), encoded by Clocel_4021.

Genes: Clocel_4021, Clocel_2402, MetaCyc_GIXD_666_MONOMER

Subsystem: Dioxin degradation